Purine metabolism in Ligilactobacillus agilis
Subsystem of Lactobacillus agilis strain UMNLA6 (Tjmoutinho/Lactobacillus), a genome-scale metabolic model of Ligilactobacillus agilis. It holds 53 reactions and 37 genes.
The model file names no subsystems; reactions are grouped by the subsystem or pathway that their identifiers have in BiGG, VMH, KEGG or MetaCyc, so a group may be only a fragment of its pathway.

reaction | equation | compartment | EC | gene rule | PMID
rxn00062_c: ATP phosphohydrolase (protein-secreting) | H2O + ATP -> ADP + Phosphate + H+ | cytosol | 3.6.1.15, 3.6.1.3, 3.6.1.5 | 1601_._7_._peg_._2227 or 1601_._7_._peg_._810 | -
rxn00242_c: guanosine-3',5'-bis(diphosphate) 3'-diphosphohydrolase | H2O + Guanosine 3',5'-bis(diphosphate) -> PPi + GDP | cytosol | 3.1.7.2 | 1601_._7_._peg_._885 | -
rxn00097_c: ATP:AMP phosphotransferase | ATP + AMP + H+ <-> 2 ADP | cytosol | 2.7.4.3 | 1601_._7_._peg_._629 | -
rxn05234_c: 2'-Deoxyguanosine 5'-triphosphate:oxydized-thioredoxin 2'-oxidoreductase | GTP + trdrd -> H2O + dGTP + trdox | cytosol | 1.17.4.2 | 1601_._7_._peg_._1786 | -
rxn00790_c: 5-phosphoribosylamine:diphosphate phospho-alpha-D-ribosyltransferase (glutamate-amidating) | H2O + L-Glutamine + PRPP -> PPi + L-Glutamate + H+ + 5-Phosphoribosylamine | cytosol | 2.4.2.14 | 1601_._7_._peg_._1284 | -
rxn02895_c: 5-Phospho-D-ribosylamine:glycine ligase (ADP-forming) | ATP + Glycine + 5-Phosphoribosylamine -> ADP + Phosphate + H+ + GAR | cytosol | 6.3.4.13 | 1601_._7_._peg_._1280 | -
rxn03004_c: 10-Formyltetrahydrofolate:5'-phosphoribosylglycinamide formyltransferase | 10-Formyltetrahydrofolate + GAR <-> H+ + Tetrahydrofolate + N-Formyl-GAR | cytosol | 2.1.2.2 | 1601_._7_._peg_._1282 or 1601_._7_._peg_._1282 | -
rxn03137_c: 10-Formyltetrahydrofolate:5'-phosphoribosyl-5-amino-4-imidazolecarboxamide formyltransferase | 10-Formyltetrahydrofolate + AICAR <-> Tetrahydrofolate + FAICAR | cytosol | 2.1.2.3 | 1601_._7_._peg_._1281 and 1601_._7_._peg_._1281 | -
rxn00832_c: IMP 1,2-hydrolase (decyclizing) | H2O + IMP <-> FAICAR | cytosol | 2.1.2.3, 3.5.4.10 | 1601_._7_._peg_._1281 and 1601_._7_._peg_._1281 | -
rxn03084_c: 5'-Phosphoribosylformylglycinamide:L-glutamine amido-ligase (ADP-forming) | H2O + ATP + L-Glutamine + N-Formyl-GAR -> ADP + Phosphate + L-Glutamate + H+ + 5'-Phosphoribosylformylglycinamidine | cytosol | 6.3.5.3 | 1601_._7_._peg_._1285 and 1601_._7_._peg_._1286 and 1601_._7_._peg_._1287 | -
rxn02937_c: 2-(Formamido)-N1-(5-phosphoribosyl)acetamidine cyclo-ligase (ADP-forming) | ATP + 5'-Phosphoribosylformylglycinamidine <-> ADP + Phosphate + H+ + AIR | cytosol | 6.3.3.1 | 1601_._7_._peg_._1283 or 1601_._7_._peg_._1283 | -
rxn00132_c: Adenosine 5'-monophosphate phosphohydrolase | H2O + AMP -> Phosphate + Adenosine | cytosol | 3.1.3.5 | 1601_._7_._peg_._566 | -
rxn00927_c: Adenosine ribohydrolase | H2O + Adenosine <-> D-Ribose + Adenine | cytosol | 3.2.2.1, 3.2.2.7, 3.2.2.8 | 1601_._7_._peg_._1759 or 1601_._7_._peg_._890 | -
rxn01545_c: Xanthosine ribohydrolase | H2O + Xanthosine <-> D-Ribose + XAN | cytosol | 3.2.2.1, 3.2.2.8 | 1601_._7_._peg_._1759 or 1601_._7_._peg_._890 | -
rxn01299_c: Inosine ribohydrolase | H2O + Inosine <-> D-Ribose + HYXN | cytosol | 3.2.2.1, 3.2.2.2, 3.2.2.8 | 1601_._7_._peg_._1759 or 1601_._7_._peg_._890 | -
rxn01226_c: Guanosine ribohydrolase | H2O + Guanosine <-> D-Ribose + Guanine | cytosol | 3.2.2.1, 3.2.2.8 | 1601_._7_._peg_._1759 or 1601_._7_._peg_._890 | -
rxn01548_c: guanosine:phosphate alpha-D-ribosyltransferase | Phosphate + Guanosine <-> Guanine + Ribose 1-phosphate | cytosol | 2.4.2.1, 2.4.2.15 | 1601_._7_._peg_._1271 | -
rxn00915_c: GMP:diphosphate 5-phospho-alpha-D-ribosyltransferase | PRPP + Guanine -> PPi + H+ + GMP | cytosol | 2.4.2.22, 2.4.2.7, 2.4.2.8 | 1601_._7_._peg_._1035 | -
rxn00837_c: inosine-5'-phosphate:NADP+ oxidoreductase (aminating) | NADPH + 2 H+ + GMP -> NADP + NH3 + IMP | cytosol | 1.6.6.8, 1.7.1.7 | 1601_._7_._peg_._1112 | -
rxn00838_c: IMP:L-aspartate ligase (GDP-forming) | GTP + L-Aspartate + IMP -> Phosphate + GDP + 2 H+ + Adenylosuccinate | cytosol | 6.3.4.4 | 1601_._7_._peg_._569 | -
rxn00800_c: N6-(1,2-dicarboxyethyl)AMP AMP-lyase (fumarate-forming) | Adenylosuccinate <-> AMP + Fumarate | cytosol | 4.3.2.2 | 1601_._7_._peg_._970 or 1601_._7_._peg_._970 | -
rxn03136_c: 1-(5'-Phosphoribosyl)-5-amino-4-(N-succinocarboxamide)-imidazole AMP-lyase | SAICAR <-> H+ + Fumarate + AICAR | cytosol | 4.3.2.2 | 1601_._7_._peg_._970 or 1601_._7_._peg_._970 | -
rxn00831_c: Inosine 5'-monophosphate phosphohydrolase | H2O + IMP -> Phosphate + Inosine | cytosol | 3.1.3.5, 3.1.3.99 | 1601_._7_._peg_._566 | -
rxn01358_c: inosine:phosphate alpha-D-ribosyltransferase | Phosphate + Inosine <-> HYXN + Ribose 1-phosphate | cytosol | 2.4.2.1, 2.4.2.15 | 1601_._7_._peg_._1271 | -
rxn00836_c: IMP:diphosphate phospho-D-ribosyltransferase | PRPP + HYXN -> PPi + H+ + IMP | cytosol | 2.4.2.8 | 1601_._7_._peg_._1035 | -
rxn00834_c: IMP:NAD+ oxidoreductase | H2O + NAD + IMP <-> NADH + H+ + XMP | cytosol | 1.1.1.205 | 1601_._7_._peg_._807 | -
rxn01961_c: Xanthosine 5'-phosphate phosphohydrolase | H2O + XMP -> Phosphate + Xanthosine | cytosol | 3.1.3.5 | 1601_._7_._peg_._566 | -
rxn01649_c: Xanthosine:orthophosphate ribosyltransferase | Phosphate + Xanthosine <-> XAN + Ribose 1-phosphate | cytosol | 2.4.2.-, 2.4.2.1 | 1601_._7_._peg_._1271 | -
rxn01544_c: XMP:pyrophosphate phosphoribosyltransferase | PRPP + XAN -> PPi + H+ + XMP | cytosol | 2.4.2.22, 2.4.2.8 | 1601_._7_._peg_._1035 or 1601_._7_._peg_._878 | -
rxn01138_c: Adenosine:phosphate alpha-D-ribosyltransferase | Phosphate + Adenosine <-> Adenine + Ribose 1-phosphate | cytosol | 2.4.2.1 | 1601_._7_._peg_._1271 | -
rxn00139_c: AMP:diphosphate phospho-D-ribosyltransferase | PRPP + Adenine -> PPi + AMP + H+ | cytosol | 2.4.2.7, 2.4.2.8 | 1601_._7_._peg_._1084 | -
rxn01859_c: Deoxyadenosine:orthophosphate ribosyltransferase | Phosphate + Deoxyadenosine <-> Adenine + deoxyribose-1-phosphate | cytosol | 2.4.2.1 | 1601_._7_._peg_._1271 | -
rxn01446_c: Deoxyguanosine:orthophosphate ribosyltransferase | Phosphate + Deoxyguanosine <-> Guanine + deoxyribose-1-phosphate | cytosol | 2.4.2.1, 2.4.2.4 | 1601_._7_._peg_._1271 | -
rxn01985_c: Deoxyinosine:orthophosphate ribosyltransferase | Phosphate + Deoxyinosine <-> HYXN + deoxyribose-1-phosphate | cytosol | 2.4.2.1, 2.4.2.4 | 1601_._7_._peg_._1271 | -
rxn06205_c: urate-3-ribonucleoside:phosphate D-ribosyltransferase | Phosphate + Urate-3-ribonucleoside <-> Urate + Ribose 1-phosphate | cytosol | 2.4.2.16 | 1601_._7_._peg_._1267 | -
rxn00913_c: Guanosine 5'-monophosphate phosphohydrolase | H2O + GMP -> Phosphate + Guanosine | cytosol | 3.1.3.5 | 1601_._7_._peg_._566 | -
rxn00239_c: ATP:GMP phosphotransferase | ATP + H+ + GMP <-> ADP + GDP | cytosol | 2.7.4.8 | 1601_._7_._peg_._1366 or 1601_._7_._peg_._1366 | -
rxn00134_c: ATP:adenosine 5'-phosphotransferase | ATP + Adenosine <-> ADP + AMP + H+ | cytosol | 2.7.1.20, 2.7.1.74 | 1601_._7_._peg_._1911 | -
rxn03147_c: 1-(5-Phosphoribosyl)-5-amino-4-carboxyimidazole:L-aspartate ligase (ADP-forming) | ATP + L-Aspartate + 5'-Phosphoribosyl-4-carboxy-5-aminoimidazole -> ADP + Phosphate + H+ + SAICAR | cytosol | 6.3.2.6 | 1601_._7_._peg_._1288 or 1601_._7_._peg_._1283 | -
rxn00775_c: ADPribose ribophosphohydrolase | H2O + ADPribose -> AMP + 2 H+ + ribose-5-phosphate | cytosol | 3.6.1.-, 3.6.1.13, 3.6.1.21 | 1601_._7_._peg_._2100 | -
rxn05231_c: 2'-Deoxyadenosine 5'-diphosphate:oxidized-thioredoxin 2'-oxidoreductase | ADP + trdrd -> H2O + dADP + trdox | cytosol | 1.17.4.1 | 1601_._7_._peg_._1668 and 1601_._7_._peg_._1669 and 1601_._7_._peg_._1670 | -
rxn01127_c: ATP:dAMP phosphotransferase | ATP + H+ + dAMP <-> ADP + dADP | cytosol | 2.7.4.11, 2.7.4.3 | 1601_._7_._peg_._629 | -
rxn00303_c: ATP:GTP 3'-diphosphotransferase | ATP + GTP <-> AMP + 2 H+ + Guanosine 5'-triphosphate,3'-diphosphate | cytosol | 2.7.6.5 | 1601_._7_._peg_._885 or 1601_._7_._peg_._1776 | -
rxn00065_c: ATP diphosphate-lyase (cyclizing; 3',5'-cyclic-AMP-forming) | ATP -> PPi + H+ + cAMP | cytosol | 4.6.1.1 | 1601_._7_._peg_._443 or 1601_._7_._peg_._443 | -
rxn05233_c: 2'-Deoxyguanosine 5'-diphosphate:oxidized-thioredoxin 2'-oxidoreductase | GDP + trdrd -> H2O + dGDP + trdox | cytosol | 1.17.4.1 | 1601_._7_._peg_._1668 and 1601_._7_._peg_._1669 and 1601_._7_._peg_._1670 | -
rxn01509_c: ATP:(d)GMP phosphotransferase | ATP + H+ + dGMP <-> ADP + dGDP | cytosol | 2.7.4.12, 2.7.4.8 | 1601_._7_._peg_._1366 or 1601_._7_._peg_._1366 | -
rxn04453_c: 5-Hydroxyisourate amidohydrolase | H2O + 5-Hydroxyisourate -> H+ + 5-Hydroxy-2-oxo-4-ureido-2,5-dihydro-1H-imidazole-5-carboxylate | cytosol | 3.5.2.17 | 1601_._7_._peg_._1971 | -
rxn04457_c: rxn04457 | 5-Hydroxy-2-oxo-4-ureido-2,5-dihydro-1H-imidazole-5-carboxylate -> CO2 + (R)-Allantoin | cytosol | - | - | -
rxn05232_c: 2'-Deoxyadenosine 5'-triphosphate:oxydized-thioredoxin 2'-oxidoreductase | ATP + trdrd -> H2O + dATP + trdox | cytosol | 1.17.4.2 | 1601_._7_._peg_._1786 | -
rxn01445_c: 2'-Deoxyguanosine 5'-monophosphate phosphohydrolase | H2O + dGMP -> Phosphate + Deoxyguanosine | cytosol | 3.1.3.5 | 1601_._7_._peg_._566 | -
rxn01444_c: ATP:deoxyguanosine 5'-phosphotransferase | ATP + Deoxyguanosine <-> ADP + H+ + dGMP | cytosol | 2.7.1.113 | ((1601_._7_._peg_._1013 or 1601_._7_._peg_._2171) and (1601_._7_._peg_._1013 or 1601_._7_._peg_._2171)) or (1601_._7_._peg_._1013 or 1601_._7_._peg_._2171) | -
rxn01508_c: ATP:deoxyadenosine 5'-phosphotransferase | ATP + Deoxyadenosine <-> ADP + H+ + dAMP | cytosol | 2.7.1.76 | (1601_._7_._peg_._1013 or 1601_._7_._peg_._2171) and (1601_._7_._peg_._1013 or 1601_._7_._peg_._2171) | -
rxn01507_c: 2'-Deoxyadenosine 5'-monophosphate phosphohydrolase | H2O + dAMP -> Phosphate + Deoxyadenosine | cytosol | 3.1.3.5 | 1601_._7_._peg_._566 | -

Genes: 1601_._7_._peg_._1035, 1601_._7_._peg_._2227, 1601_._7_._peg_._810, 1601_._7_._peg_._1271, 1601_._7_._peg_._970, 1601_._7_._peg_._885, 1601_._7_._peg_._1112, 1601_._7_._peg_._629, 1601_._7_._peg_._566, 1601_._7_._peg_._1786, 1601_._7_._peg_._1013, 1601_._7_._peg_._2171, 1601_._7_._peg_._1759, 1601_._7_._peg_._890, 1601_._7_._peg_._1084, 1601_._7_._peg_._1284, 1601_._7_._peg_._569, 1601_._7_._peg_._1366, 1601_._7_._peg_._1288, 1601_._7_._peg_._1283, 1601_._7_._peg_._878, 1601_._7_._peg_._1281, 1601_._7_._peg_._2100, 1601_._7_._peg_._1280, 1601_._7_._peg_._1267, 1601_._7_._peg_._1668, 1601_._7_._peg_._1669, 1601_._7_._peg_._1670, 1601_._7_._peg_._1776, 1601_._7_._peg_._443, 1601_._7_._peg_._807, 1601_._7_._peg_._1285, 1601_._7_._peg_._1286, 1601_._7_._peg_._1287, 1601_._7_._peg_._1911, 1601_._7_._peg_._1971, 1601_._7_._peg_._1282